One subsystem of AGORA2 Escherichia coli KTE78, a genome-scale metabolic model of Escherichia coli KTE78, version 2.01: 28 reactions and 17 genes.

- 2-Octaprenyl-3-methyl-6-methoxy-1,4-benzoquinone + NADPH + O2 → H2O + NADP+ + 2-Octaprenyl-3-methyl-5-hydroxy-6-methoxy-1,4-benzoquinone in the cytosol. oxidoreductase (EC 1.14.13.-), encoded by 1182685.3.1136_16.peg.
- S-Adenosyl-L-methionine + 2-Octaprenyl-3-methyl-5-hydroxy-6-methoxy-1,4-benzoquinone ⇌ S-Adenosyl-L-homocysteine + Ubiquinone-8 in the cytosol. 3-demethylubiquinone-9 3-o-methyltransferase (EC 2.1.1.64), encoded by 1182685.3.2753_11.peg or 1182685.3.2753_11.peg.
- S-Adenosyl-L-homocysteine + Menaquinol 7 + NADP+ → 2-Demethylmenaquinone 7 + S-Adenosyl-L-methionine + NADPH in the cytosol. S-adenosylmethione,2-demthylmenaquinone methyltransferase (menaquinone 7), no gene assigned.
- 2-Demethylmenaquinone 7 + CO2 + NADH + Diphosphate → 1,4-Dihydroxy-2-naphthoate + all-trans-Heptaprenyl diphosphate + NAD+ in the cytosol. 1,4-dihydroxy-2-naphthoate polyprenyltransferase (EC 2.5.1.74), no gene assigned.
- 1,4-Dihydroxy-2-naphthoate + all-trans-Octaprenyl diphosphate → 2-Demethylmenaquinone 8 + CO2 + H+ + Diphosphate in the cytosol. 1,4-dihydroxy-2-naphthoate octaprenyltransferase, encoded by 1182685.3.4555.peg.
- 2-Demethylmenaquinone 8 + S-Adenosyl-L-methionine ⇌ S-Adenosyl-L-homocysteine + H+ + Menaquinone 8 in the cytosol. S-adenosylmethione:2-demthylmenaquinone methyltransferase (menaquinone 8), encoded by 1182685.3.4452.peg.
- 1,4-Dihydroxy-2-naphthoate + H+ + all-trans-Octaprenyl diphosphate → 2-Demethylmenaquinol 8 + CO2 + Diphosphate in the cytosol. 1,4-dihydroxy-2-naphthoate octaprenyltransferase (EC 2.5.1.74), no gene assigned.
- 2-Demethylmenaquinol 8 + S-Adenosyl-L-methionine → S-Adenosyl-L-homocysteine + H+ + Menaquinol 8 in the cytosol. S-adenosylmethione:2-demthylmenaquinole methyltransferase (menaquinone 8) (EC 2.1.1.163), no gene assigned.
- 2-Octaprenyl-3-methyl-5-hydroxy-6-methoxy-1,4-benzoquinol + S-Adenosyl-L-methionine → S-Adenosyl-L-homocysteine + H+ + Ubiquinol-8 in the cytosol. 3-Dimethylubiquinonol 3-methyltransferase (EC 2.1.1.64), no gene assigned.
- 2-Octaprenyl-6-hydroxyphenol + S-Adenosyl-L-methionine → 2-Octaprenyl-6-methoxyphenol + S-Adenosyl-L-homocysteine + H+ in the cytosol. 2-octaprenyl-6-hydroxyphenol methylase (EC 2.1.1.222, 2.1.1.64), encoded by 1182685.3.2753_11.peg or 1182685.3.2753_11.peg.
- 2-Octaprenyl-6-methoxyphenol + O2 → 2-Octaprenyl-6-methoxy-1,4-benzoquinone + H2O in the cytosol. 2-octaprenyl-6-methoxyphenol hydroxylase (EC 1.14.13.-), encoded by 1182685.3.3405.peg.
- 2-Octaprenyl-6-methoxyphenol + 2 ATP + 3 H2O + NAD+ → 2-Octaprenyl-6-methoxy-1,4-benzoquinol + 2 ADP + 3 H+ + NADH + 2 phosphate in the cytosol. 2-octaprenyl-6-methoxyphenol hydroxylase (anaerobic) (EC 1.14.13.-), no gene assigned.
- 2-Octaprenyl-6-methoxy-1,4-benzoquinol + S-Adenosyl-L-methionine → 2-Octaprenyl-3-methyl-6-methoxy- 1,4-benzoquinol + S-Adenosyl-L-homocysteine + H+ in the cytosol. 2-Octaprenyl-6-methoxy-benzoquinol methylase (EC 2.1.1.201), no gene assigned.
- 2-Octaprenyl-3-methyl-6-methoxy- 1,4-benzoquinol + 2 ATP + 3 H2O + NAD+ → 2-Octaprenyl-3-methyl-5-hydroxy-6-methoxy-1,4-benzoquinol + 2 ADP + 3 H+ + NADH + 2 phosphate in the cytosol. 2-Octaprenyl-3-methyl-6-methoxy-1,4-benzoquinol hydroxylase (anaerobic) (EC 1.14.13.-), no gene assigned.
- chorismate → 4-hydroxybenzoate + Pyruvate in the cytosol. Chorismate pyruvate lyase (EC 4.1.3.40), encoded by 1182685.3.37_1.peg.
- 4-hydroxybenzoate + all-trans-Octaprenyl diphosphate → 3-Octaprenyl-4-hydroxybenzoate + Diphosphate in the cytosol. Hydroxybenzoate octaprenyltransferase (EC 2.5.1.39), encoded by 1182685.3.38_4.peg.
- 3-Octaprenyl-4-hydroxybenzoate + H+ → 2-Octaprenylphenol + CO2 in the cytosol. Octaprenyl-hydroxybenzoate decarboxylase (EC 4.1.1.-), encoded by 1182685.3.4460_6.peg.
- 2-Octaprenylphenol + H+ + NADPH + O2 → 2-Octaprenyl-6-hydroxyphenol + H2O + NADP+ in the cytosol. R04987 (EC 1.14.13.-), encoded by 1182685.3.3404.peg.
- 2-Octaprenylphenol + 2 ATP + 3 H2O + NAD+ → 2-Octaprenyl-6-hydroxyphenol + 2 ADP + 3 H+ + NADH + 2 phosphate in the cytosol. 2-Octaprenylphenol hydroxylase (anaerobic), no gene assigned.
- 2-Oxoglutarate + H+ + Isochorismate ⇌ 2-Succinyl-6-hydroxy-2,4-cyclohexadiene-1-carboxylate + CO2 + Pyruvate in the cytosol. 2 succinyl 6 hydroxy 2 4 cyclohexadiene 1 carboxylate synthase (EC 4.2.99.20, 2.2.1.9), no gene assigned.
- 2-Succinyl-6-hydroxy-2,4-cyclohexadiene-1-carboxylate → H2O + o-Succinylbenzoate in the cytosol. O-succinylbenzoate-CoA synthase (EC 4.2.1.-), encoded by 1182685.3.2788.peg.
- ATP + CoA + o-Succinylbenzoate → AMP + Diphosphate + O-Succinylbenzoyl-CoA in the cytosol. o-succinylbenzoate-CoA ligase (EC 6.2.1.26), encoded by 1182685.3.2787.peg.
- H+ + O-Succinylbenzoyl-CoA → 1,4-Dihydroxy-2-naphthoyl-CoA + H2O in the cytosol. 1,4-dihydroxy-2-naphthoyl-CoA synthase, encoded by A1US_RS08900.
- 1,4-Dihydroxy-2-naphthoyl-CoA + H2O → CoA + 1,4-Dihydroxy-2-naphthoate + H+ in the cytosol. 1,4-dihydroxy-2-naphthoyl-CoA hydrolase, encoded by 1182685.3.2177.peg.
- O-Succinylbenzoyl-CoA → CoA + 1,4-Dihydroxy-2-naphthoate in the cytosol. naphthoate synthase (EC 4.1.3.36), encoded by 1182685.3.2789.peg.
- chorismate ⇌ Isochorismate in the cytosol. isochorismate synthase (EC 5.4.99.6), encoded by 1182685.3.2792.peg.
- 2-Oxoglutarate + H+ + Isochorismate → 2-Succinyl-5-enolpyruvyl-6-hydroxy-3-cyclohexene-1-carboxylate + CO2 in the cytosol. 2-succinyl-5-enolpyruvyl-6-hydroxy-3-cyclohexene-1-carboxylic-acid synthase (EC 2.2.1.9), encoded by 1182685.3.2791.peg.
- 2-Succinyl-5-enolpyruvyl-6-hydroxy-3-cyclohexene-1-carboxylate → 2-Succinyl-6-hydroxy-2,4-cyclohexadiene-1-carboxylate + Pyruvate in the cytosol. 2-succinyl-6-hydroxy-2,4-cyclohexadiene-1-carboxylate synthase (EC 4.2.99.20), encoded by 1182685.3.2790.peg.

Subsystem: Ubiquinone and other terpenoid-quinone biosynthesis